Pathway: 2-Oxocarboxylic acid metabolism - Bradyrhizobium daqingense
KEGG pathway bdg01210
Organism: Bradyrhizobium daqingense (Prokaryotes > Bacteria > Alphaproteobacteria > Bradyrhizobium)
Derived from the reference map by orthology, which does not show that the pathway is active here.
Only part of this genome's gene assignments is listed here.
Class: Pathway map

Valine/isoleucine biosynthesis, pyruvate => valine / 2-oxobutanoate => isoleucine (module M00019, complete in this genome):
1) Pyruvate => (S)-2-Acetolactate. (S)-2-Acetolactate + CO2 <=> 2 Pyruvate (R00226, EC 2.2.1.6). Catalysed by acetolactate synthase I/III small subunit: ilvN (LPJ38_14850).
2) (S)-2-Acetolactate <=> 3-Hydroxy-3-methyl-2-oxobutanoic acid (R05071, EC 1.1.1.86). Catalysed by ketol-acid reductoisomerase: ilvC (LPJ38_14870).
3) 3-Hydroxy-3-methyl-2-oxobutanoic acid => (R)-2,3-Dihydroxy-3-methylbutanoate. (R)-2,3-Dihydroxy-3-methylbutanoate + NADP+ <=> 3-Hydroxy-3-methyl-2-oxobutanoic acid + NADPH + H+ (R04440, EC 1.1.1.86). Catalysed by ketol-acid reductoisomerase: ilvC.
  Alternative to steps 2-3: (S)-2-Acetolactate => (R)-2,3-Dihydroxy-3-methylbutanoate. (R)-2,3-Dihydroxy-3-methylbutanoate + NADP+ <=> (S)-2-Acetolactate + NADPH + H+ (R04439, EC 1.1.1.86). Catalysed by ketol-acid reductoisomerase: ilvC.
4) (R)-2,3-Dihydroxy-3-methylbutanoate => 3-Methyl-2-oxobutanoic acid. (R)-2,3-Dihydroxy-3-methylbutanoate <=> 3-Methyl-2-oxobutanoic acid + H2O (R04441, EC 4.2.1.9). Catalysed by dihydroxy-acid dehydratase: LPJ38_32280.
5) 3-Methyl-2-oxobutanoic acid <=> L-Valine. L-Valine + 2-Oxoglutarate <=> 3-Methyl-2-oxobutanoic acid + L-Glutamate (R01214, EC 2.6.1.42). Catalysed by branched-chain amino acid aminotransferase: LPJ38_06100, LPJ38_10665.
6) New starting compound: 2-Oxobutanoate => (S)-2-Aceto-2-hydroxybutanoate. Pyruvate + 2-Oxobutanoate <=> (S)-2-Aceto-2-hydroxybutanoate + CO2 (R08648, EC 2.2.1.6). Catalysed by acetolactate synthase I/III small subunit: ilvN.
7) (S)-2-Aceto-2-hydroxybutanoate <=> (R)-3-Hydroxy-3-methyl-2-oxopentanoate (R05069, EC 1.1.1.86). Catalysed by ketol-acid reductoisomerase: ilvC.
8) (R)-3-Hydroxy-3-methyl-2-oxopentanoate => (R)-2,3-Dihydroxy-3-methylpentanoate. (R)-2,3-Dihydroxy-3-methylpentanoate + NADP+ <=> (R)-3-Hydroxy-3-methyl-2-oxopentanoate + NADPH + H+ (R05068, EC 1.1.1.86). Catalysed by ketol-acid reductoisomerase: ilvC.
9) (R)-2,3-Dihydroxy-3-methylpentanoate => (S)-3-Methyl-2-oxopentanoic acid. (R)-2,3-Dihydroxy-3-methylpentanoate <=> (S)-3-Methyl-2-oxopentanoic acid + H2O (R05070, EC 4.2.1.9). Catalysed by dihydroxy-acid dehydratase: LPJ38_32280.
10) (S)-3-Methyl-2-oxopentanoic acid <=> L-Isoleucine. L-Isoleucine + 2-Oxoglutarate <=> (S)-3-Methyl-2-oxopentanoic acid + L-Glutamate (R02199, EC 2.6.1.42). Catalysed by branched-chain amino acid aminotransferase: LPJ38_06100, LPJ38_10665.

Citrate cycle, first carbon oxidation, oxaloacetate => 2-oxoglutarate (module M00010, complete in this genome):
1) Oxaloacetate + Acetyl-CoA => Citrate. Citrate + CoA <=> Acetyl-CoA + H2O + Oxaloacetate (R00351, EC 2.3.3.1). Catalysed by citrate synthase: LPJ38_06320, LPJ38_06325, gltA (LPJ38_25915).
2) Citrate => Isocitrate. Citrate <=> cis-Aconitate + H2O (R01325, EC 4.2.1.3). Catalysed by aconitate hydratase: acnA (LPJ38_05220). Then: Isocitrate <=> cis-Aconitate + H2O (R01900, EC 4.2.1.3). Catalysed by aconitate hydratase: acnA. Alternatively: Citrate <=> Isocitrate (R01324, EC 4.2.1.3). Catalysed by aconitate hydratase: acnA.
3) Isocitrate => 2-Oxoglutarate. Isocitrate + NADP+ <=> Oxalosuccinate + NADPH + H+ (R01899, EC 1.1.1.42). Catalysed by isocitrate dehydrogenase: LPJ38_30895. Then: Oxalosuccinate <=> 2-Oxoglutarate + CO2 (R00268, EC 1.1.1.42). Catalysed by isocitrate dehydrogenase: LPJ38_30895. Alternatively: Isocitrate + NADP+ <=> 2-Oxoglutarate + CO2 + NADPH + H+ (R00267, EC 1.1.1.42). Catalysed by isocitrate dehydrogenase: LPJ38_30895.

Ornithine biosynthesis, glutamate => ornithine (module M00028, complete in this genome):
1) L-Glutamate => N-Acetyl-L-glutamate. Acetyl-CoA + L-Glutamate <=> CoA + N-Acetyl-L-glutamate (R00259, EC 2.3.1.1). Catalysed by glutamate N-acetyltransferase / amino-acid N-acetyltransferase: argJ (LPJ38_06215).
2) N-Acetyl-L-glutamate => N-Acetyl-L-glutamate 5-phosphate. ATP + N-Acetyl-L-glutamate <=> ADP + N-Acetyl-L-glutamate 5-phosphate (R02649, EC 2.7.2.8). Catalysed by acetylglutamate kinase: argB (LPJ38_08110).
3) N-Acetyl-L-glutamate 5-phosphate => N-Acetyl-L-glutamate 5-semialdehyde. N-Acetyl-L-glutamate 5-semialdehyde + Orthophosphate + NADP+ <=> N-Acetyl-L-glutamate 5-phosphate + NADPH + H+ (R03443, EC 1.2.1.38). Catalysed by N-acetyl-gamma-glutamyl-phosphate reductase: argC (LPJ38_23640).
4) N-Acetyl-L-glutamate 5-semialdehyde => N-Acetylornithine. Reaction R02283.
5) N-Acetylornithine => L-Ornithine. N-Acetylornithine + H2O <=> Acetate + L-Ornithine (R00669, EC 3.5.1.16). Catalysed by acetylornithine deacetylase: LPJ38_33450. Alternatively: N-Acetylornithine + L-Glutamate <=> L-Ornithine + N-Acetyl-L-glutamate (R02282, EC 2.3.1.35). Catalysed by glutamate N-acetyltransferase / amino-acid N-acetyltransferase: argJ.

Leucine biosynthesis, 2-oxoisovalerate => 2-oxoisocaproate (module M00432, complete in this genome):
1) 3-Methyl-2-oxobutanoic acid + Acetyl-CoA => alpha-Isopropylmalate. alpha-Isopropylmalate + CoA <=> Acetyl-CoA + 3-Methyl-2-oxobutanoic acid + H2O (R01213, EC 2.3.3.13). Catalysed by 2-isopropylmalate synthase: LPJ38_15135, cimA (LPJ38_21140).
2) alpha-Isopropylmalate => (2R,3S)-3-Isopropylmalate. alpha-Isopropylmalate <=> 2-Isopropylmaleate + H2O (R03968, EC 4.2.1.33). Catalysed by 3-isopropylmalate/(R)-2-methylmalate dehydratase large subunit: leuC (LPJ38_05120); 3-isopropylmalate/(R)-2-methylmalate dehydratase small subunit: leuD (LPJ38_05090). Then: (2R,3S)-3-Isopropylmalate <=> 2-Isopropylmaleate + H2O (R04001, EC 4.2.1.33). Catalysed by 3-isopropylmalate/(R)-2-methylmalate dehydratase large subunit: leuC; 3-isopropylmalate/(R)-2-methylmalate dehydratase small subunit: leuD.
3) (2R,3S)-3-Isopropylmalate => 4-Methyl-2-oxopentanoate. (2R,3S)-3-Isopropylmalate + NAD+ <=> (2S)-2-Isopropyl-3-oxosuccinate + NADH + H+ (R04426, EC 1.1.1.85). Catalysed by 3-isopropylmalate dehydrogenase: leuB (LPJ38_05020). Then: 4-Methyl-2-oxopentanoate + CO2 <=> (2S)-2-Isopropyl-3-oxosuccinate (R01652). Non-enzymatic.

Isoleucine biosynthesis, pyruvate => 2-oxobutanoate (module M00535, partly present):
1) Pyruvate => (R)-2-Methylmalate. Reaction R07399.
2) (R)-2-Methylmalate => 2-Methylmaleate. (R)-2-Methylmalate <=> 2-Methylmaleate + H2O (R03896, EC 4.2.1.35). Catalysed by 3-isopropylmalate/(R)-2-methylmalate dehydratase large subunit: leuC; 3-isopropylmalate/(R)-2-methylmalate dehydratase small subunit: leuD.
3) 2-Methylmaleate => D-erythro-3-Methylmalate. 2-Methylmaleate + H2O <=> D-erythro-3-Methylmalate (R03898, EC 4.2.1.35). Catalysed by 3-isopropylmalate/(R)-2-methylmalate dehydratase large subunit: leuC; 3-isopropylmalate/(R)-2-methylmalate dehydratase small subunit: leuD.
4) D-erythro-3-Methylmalate => 2-Oxobutanoate. 2-Oxobutanoate + CO2 + NADH + H+ <=> D-erythro-3-Methylmalate + NAD+ (R00994, EC 1.1.1.85). Catalysed by 3-isopropylmalate dehydrogenase: leuB.

Further reactions:
  L-Aspartate => 4-Phospho-L-aspartate. ATP + L-Aspartate <=> ADP + 4-Phospho-L-aspartate (R00480, EC 2.7.2.4). Catalysed by aspartate kinase: LPJ38_06165.
  4-Phospho-L-aspartate => L-Aspartate 4-semialdehyde. L-Aspartate 4-semialdehyde + Orthophosphate + NADP+ <=> 4-Phospho-L-aspartate + NADPH + H+ (R02291, EC 1.2.1.11). Catalysed by aspartate-semialdehyde dehydrogenase: LPJ38_05040, LPJ38_25255.
  Links 2-Oxoglutarate + L-Phenylalanine and L-Glutamate + Phenylpyruvate. L-Phenylalanine + 2-Oxoglutarate <=> Phenylpyruvate + L-Glutamate (R00694, EC 2.6.1.1). Catalysed by aspartate aminotransferase: LPJ38_10910.
  Links 2-Oxoglutarate + L-Tyrosine and L-Glutamate + 3-(4-Hydroxyphenyl)pyruvate. L-Tyrosine + 2-Oxoglutarate <=> 3-(4-Hydroxyphenyl)pyruvate + L-Glutamate (R00734, EC 2.6.1.1). Catalysed by aspartate aminotransferase: LPJ38_10910.
  2-Oxoglutarate => Succinyl-CoA. 2 Reduced ferredoxin + Succinyl-CoA + CO2 + 2 H+ <=> 2 Oxidized ferredoxin + 2-Oxoglutarate + CoA (R01197, EC 1.2.7.11, 1.2.7.3). Catalysed by 2-oxoglutarate/2-oxoacid ferredoxin oxidoreductase subunit alpha: LPJ38_13745; 2-oxoglutarate/2-oxoacid ferredoxin oxidoreductase subunit beta: LPJ38_13740.
  2-Oxoglutarate => Succinyl-CoA. 2-Oxoglutarate + CoA + NAD+ <=> Succinyl-CoA + CO2 + NADH + H+ (R08549, EC 1.2.1.105). Catalysed by 2-oxoglutarate dehydrogenase E1 component: LPJ38_05300; dihydrolipoyl dehydrogenase: lpdA (LPJ38_05315), lpdA (LPJ38_19845), lpdA (LPJ38_25700); 2-oxoglutarate dehydrogenase E2 component (dihydrolipoamide succinyltransferase): odhB (LPJ38_05305).
  2-Oxoadipate => Glutaryl-CoA. 2-Oxoadipate + CoA + NAD+ <=> Glutaryl-CoA + CO2 + NADH + H+ (R01933, EC 1.2.1.-). Catalysed by dihydrolipoyl dehydrogenase: lpdA; 2-oxoglutarate dehydrogenase E2 component (dihydrolipoamide succinyltransferase): odhB.
  Pyruvate => Acetyl-CoA. Pyruvate + CoA + NAD+ <=> Acetyl-CoA + CO2 + NADH + H+ (R00209, EC 1.2.1.104). Catalysed by pyruvate dehydrogenase E1 component subunit alpha: pdhA (LPJ38_25725); pyruvate dehydrogenase E1 component subunit beta: LPJ38_25720; pyruvate dehydrogenase E1 component: LPJ38_17150, aceE (LPJ38_19835); dihydrolipoyl dehydrogenase: lpdA; pyruvate dehydrogenase E2 component (dihydrolipoyllysine-residue acetyltransferase): LPJ38_19840, LPJ38_25705.
  Pyruvate => Acetyl-CoA. 2 Reduced ferredoxin + Acetyl-CoA + CO2 + 2 H+ <=> 2 Oxidized ferredoxin + Pyruvate + CoA (R01196, EC 1.2.7.11). Catalysed by 2-oxoglutarate/2-oxoacid ferredoxin oxidoreductase subunit alpha: LPJ38_13745; 2-oxoglutarate/2-oxoacid ferredoxin oxidoreductase subunit beta: LPJ38_13740.
  3-Methyl-2-oxobutanoic acid => 2-Methylpropanoyl-CoA. 3-Methyl-2-oxobutanoic acid + CoA + NAD+ <=> 2-Methylpropanoyl-CoA + CO2 + NADH + H+ (R01210, EC 1.2.1.25). Catalysed by dihydrolipoyl dehydrogenase: lpdA.
  2-Oxobutanoate <=> (S)-2-Aminobutanoate. (S)-2-Aminobutanoate + 2-Oxoglutarate <=> 2-Oxobutanoate + L-Glutamate (R10991, EC 2.6.1.42). Catalysed by branched-chain amino acid aminotransferase: LPJ38_06100, LPJ38_10665.
  (S)-3-Methyl-2-oxopentanoic acid => (S)-2-Methylbutanoyl-CoA. (S)-3-Methyl-2-oxopentanoic acid + CoA + NAD+ <=> (S)-2-Methylbutanoyl-CoA + CO2 + NADH + H+ (R03171, EC 1.2.1.25). Catalysed by dihydrolipoyl dehydrogenase: lpdA.
  Oxaloacetate <=> L-Aspartate. L-Aspartate + 2-Oxoglutarate <=> Oxaloacetate + L-Glutamate (R00355, EC 2.6.1.1). Catalysed by aspartate aminotransferase: LPJ38_10910.
  alpha-Isopropylmalate => (2R,3S)-3-Isopropylmalate. (2R,3S)-3-Isopropylmalate <=> alpha-Isopropylmalate (R10170, EC 4.2.1.33). Catalysed by 3-isopropylmalate/(R)-2-methylmalate dehydratase large subunit: leuC; 3-isopropylmalate/(R)-2-methylmalate dehydratase small subunit: leuD.
  (2R,3S)-3-Isopropylmalate => 4-Methyl-2-oxopentanoate. (2R,3S)-3-Isopropylmalate + NAD+ <=> 4-Methyl-2-oxopentanoate + CO2 + NADH + H+ (R10052, EC 1.1.1.85). Catalysed by 3-isopropylmalate dehydrogenase: leuB.
  4-Methyl-2-oxopentanoate <=> L-Leucine. L-Leucine + 2-Oxoglutarate <=> 4-Methyl-2-oxopentanoate + L-Glutamate (R01090, EC 2.6.1.42). Catalysed by branched-chain amino acid aminotransferase: LPJ38_06100, LPJ38_10665.
  4-Methyl-2-oxopentanoate => 3-Methylbutanoyl-CoA. 4-Methyl-2-oxopentanoate + CoA + NAD+ <=> 3-Methylbutanoyl-CoA + CO2 + NADH + H+ (R01651, EC 1.2.1.25). Catalysed by dihydrolipoyl dehydrogenase: lpdA.
  L-Alanine <=> Pyruvate. L-Alanine + Glyoxylate <=> Pyruvate + Glycine (R00369, EC 2.6.1.44). Catalysed by alanine-glyoxylate transaminase / serine-glyoxylate transaminase / serine-pyruvate transaminase: LPJ38_05675, LPJ38_32100, LPJ38_32105.
  2-(2'-Methylthio)ethylmalic acid <=> 3-(2'-Methylthio)ethylmalic acid (R08620, EC 4.2.1.170). Catalysed by 3-isopropylmalate/(R)-2-methylmalate dehydratase large subunit: leuC.
  Links 2-Oxo-5-methylthiopentanoic acid and Homomethionine. 2-Oxo-5-methylthiopentanoic acid + L-Amino acid <=> Homomethionine + 2-Oxo acid (R08622, EC 2.6.1.-). Catalysed by branched-chain amino acid aminotransferase: LPJ38_06100, LPJ38_10665.
  2-(3'-Methylthio)propylmalic acid <=> 3-(3'-Methylthio)propylmalic acid (R08624, EC 4.2.1.170). Catalysed by 3-isopropylmalate/(R)-2-methylmalate dehydratase large subunit: leuC.
  Links 2-Oxo-6-methylthiohexanoic acid and Dihomomethionine. 2-Oxo-6-methylthiohexanoic acid + L-Amino acid <=> Dihomomethionine + 2-Oxo acid (R08626, EC 2.6.1.-). Catalysed by branched-chain amino acid aminotransferase: LPJ38_06100, LPJ38_10665.
  2-(4'-Methylthio)butylmalic acid <=> 3-(4'-Methylthio)butylmalic acid (R08628, EC 4.2.1.170). Catalysed by 3-isopropylmalate/(R)-2-methylmalate dehydratase large subunit: leuC.
  2-(5'-Methylthio)pentylmalic acid <=> 3-(5'-Methylthio)pentylmalic acid (R08634, EC 4.2.1.170). Catalysed by 3-isopropylmalate/(R)-2-methylmalate dehydratase large subunit: leuC.
  2-(6'-Methylthio)hexylmalic acid <=> 3-(6'-Methylthio)hexylmalic acid (R08641, EC 4.2.1.170). Catalysed by 3-isopropylmalate/(R)-2-methylmalate dehydratase large subunit: leuC.
  2-(7'-Methylthio)heptylmalic acid <=> 3-(7'-Methylthio)heptylmalic acid (R08645, EC 4.2.1.170). Catalysed by 3-isopropylmalate/(R)-2-methylmalate dehydratase large subunit: leuC.

Modules complete in this genome:
  Valine/isoleucine biosynthesis, pyruvate => valine / 2-oxobutanoate => isoleucine (M00019)
  Ornithine biosynthesis, glutamate => ornithine (M00028)
  Citrate cycle, first carbon oxidation, oxaloacetate => 2-oxoglutarate (M00010)
  Citrate cycle, second carbon oxidation, 2-oxoglutarate => oxaloacetate (M00011)
  Leucine biosynthesis, 2-oxoisovalerate => 2-oxoisocaproate (M00432)
  Pyruvate oxidation, pyruvate => acetyl-CoA (M00307)
